Reactions with no subsystem in Bacillus cereus (strain AH820) (part 61 of 76)
Subsystem of Path2Models BMID000000140499, a genome-scale metabolic model of Bacillus cereus (strain AH820). It holds 771 reactions and 20000 genes.

reaction | equation | compartment | EC | gene rule | PMID
(continued) or MetaCyc_GHSL_1385_MONOMER_5405 or MetaCyc_GHSL_1385_MONOMER_5406 or MetaCyc_GHSL_1385_MONOMER_5407 or MetaCyc_GHSL_1385_MONOMER_5408 or MetaCyc_GHSL_1385_MONOMER_5409 or MetaCyc_GHSL_1385_MONOMER_5410 or MetaCyc_GHSL_1385_MONOMER_5411 or MetaCyc_GHSL_1385_MONOMER_5412 or MetaCyc_GHSL_1385_MONOMER_5413 or MetaCyc_GHSL_1385_MONOMER_5414 or MetaCyc_GHSL_1385_MONOMER_5415 or MetaCyc_GHSL_1385_MONOMER_5416 or MetaCyc_GHSL_1385_MONOMER_5417 or MetaCyc_GHSL_1385_MONOMER_5418 or MetaCyc_GHSL_1385_MONOMER_5419 or MetaCyc_GHSL_1385_MONOMER_5420 or MetaCyc_GHSL_1385_MONOMER_5421 or MetaCyc_GHSL_1385_MONOMER_5422 or MetaCyc_GHSL_1385_MONOMER_5423 or MetaCyc_GHSL_1385_MONOMER_5424 or MetaCyc_GHSL_1385_MONOMER_5425 or MetaCyc_GHSL_1385_MONOMER_5426 or MetaCyc_GHSL_1385_MONOMER_5427 or MetaCyc_GHSL_1385_MONOMER_5428 or MetaCyc_GHSL_1385_MONOMER_5429 or MetaCyc_GHSL_1385_MONOMER_5430 or MetaCyc_GHSL_1385_MONOMER_5431 or MetaCyc_GHSL_1385_MONOMER_5432 or MetaCyc_GHSL_1385_MONOMER_5433 or MetaCyc_GHSL_1385_MONOMER_5434 or MetaCyc_GHSL_1385_MONOMER_5435 or MetaCyc_GHSL_1385_MONOMER_5436 or MetaCyc_GHSL_1385_MONOMER_5437 or MetaCyc_GHSL_1385_MONOMER_5438 or MetaCyc_GHSL_1385_MONOMER_5439 or MetaCyc_GHSL_1385_MONOMER_5440 or MetaCyc_GHSL_1385_MONOMER_5441 or MetaCyc_GHSL_1385_MONOMER_5442 or MetaCyc_GHSL_1385_MONOMER_5443 or MetaCyc_GHSL_1385_MONOMER_5444 or MetaCyc_GHSL_1385_MONOMER_5445 or MetaCyc_GHSL_1385_MONOMER_5446 or MetaCyc_GHSL_1385_MONOMER_5447 or MetaCyc_GHSL_1385_MONOMER_5448 or MetaCyc_GHSL_1385_MONOMER_5449 or MetaCyc_GHSL_1385_MONOMER_5450 or MetaCyc_GHSL_1385_MONOMER_5451 or MetaCyc_GHSL_1385_MONOMER_5452 or MetaCyc_GHSL_1385_MONOMER_5453 or MetaCyc_GHSL_1385_MONOMER_5454 or MetaCyc_GHSL_1385_MONOMER_5455 or MetaCyc_GHSL_1385_MONOMER_5456 or MetaCyc_GHSL_1385_MONOMER_5457 or MetaCyc_GHSL_1385_MONOMER_5458 or MetaCyc_GHSL_1385_MONOMER_5459 or MetaCyc_GHSL_1385_MONOMER_5460 or MetaCyc_GHSL_1385_MONOMER_5461 or MetaCyc_GHSL_1385_MONOMER_5462 or MetaCyc_GHSL_1385_MONOMER_5463 or MetaCyc_GHSL_1385_MONOMER_5464 or MetaCyc_GHSL_1385_MONOMER_5465 or MetaCyc_GHSL_1385_MONOMER_5466 or MetaCyc_GHSL_1385_MONOMER_5467 or MetaCyc_GHSL_1385_MONOMER_5468 or MetaCyc_GHSL_1385_MONOMER_5469 or MetaCyc_GHSL_1385_MONOMER_5470 or MetaCyc_GHSL_1385_MONOMER_5471 or MetaCyc_GHSL_1385_MONOMER_5472 or MetaCyc_GHSL_1385_MONOMER_5473 or MetaCyc_GHSL_1385_MONOMER_5474 or MetaCyc_GHSL_1385_MONOMER_5475 or MetaCyc_GHSL_1385_MONOMER_5476 or MetaCyc_GHSL_1385_MONOMER_5477 or MetaCyc_GHSL_1385_MONOMER_5478 or MetaCyc_GHSL_1385_MONOMER_5479 or MetaCyc_GHSL_1385_MONOMER_5480 or MetaCyc_GHSL_1385_MONOMER_5481 or MetaCyc_GHSL_1385_MONOMER_5482 or MetaCyc_GHSL_1385_MONOMER_5483 or MetaCyc_GHSL_1385_MONOMER_5484 or MetaCyc_GHSL_1385_MONOMER_5485 or MetaCyc_GHSL_1385_MONOMER_5486 or MetaCyc_GHSL_1385_MONOMER_5487 or MetaCyc_GHSL_1385_MONOMER_5488 or MetaCyc_GHSL_1385_MONOMER_5489 or MetaCyc_GHSL_1385_MONOMER_5490 or MetaCyc_GHSL_1385_MONOMER_5491 or MetaCyc_GHSL_1385_MONOMER_5492 or MetaCyc_GHSL_1385_MONOMER_5493 or MetaCyc_GHSL_1385_MONOMER_5494 or MetaCyc_GHSL_1385_MONOMER_5495 or MetaCyc_GHSL_1385_MONOMER_5496 or MetaCyc_GHSL_1385_MONOMER_5497 or MetaCyc_GHSL_1385_MONOMER_5498 or MetaCyc_GHSL_1385_MONOMER_5499 or MetaCyc_GHSL_1385_MONOMER_5500 or MetaCyc_GHSL_1385_MONOMER_5501 or MetaCyc_GHSL_1385_MONOMER_5502 or MetaCyc_GHSL_1385_MONOMER_5503 or MetaCyc_GHSL_1385_MONOMER_5504 or MetaCyc_GHSL_1385_MONOMER_5505 or MetaCyc_GHSL_1385_MONOMER_5506 or MetaCyc_GHSL_1385_MONOMER_5507 or MetaCyc_GHSL_1385_MONOMER_5508 or MetaCyc_GHSL_1385_MONOMER_5509 or MetaCyc_GHSL_1385_MONOMER_5510 or MetaCyc_GHSL_1385_MONOMER_5511 or MetaCyc_GHSL_1385_MONOMER_5512 or MetaCyc_GHSL_1385_MONOMER_5513 or MetaCyc_GHSL_1385_MONOMER_5514 or MetaCyc_GHSL_1385_MONOMER_5515 or MetaCyc_GHSL_1385_MONOMER_5516 or MetaCyc_GHSL_1385_MONOMER_5517 or MetaCyc_GHSL_1385_MONOMER_5518 or MetaCyc_GHSL_1385_MONOMER_5519 or MetaCyc_GHSL_1385_MONOMER_5520 or MetaCyc_GHSL_1385_MONOMER_5521 or MetaCyc_GHSL_1385_MONOMER_5522 or MetaCyc_GHSL_1385_MONOMER_5523 or MetaCyc_GHSL_1385_MONOMER_5524 or MetaCyc_GHSL_1385_MONOMER_5525 or MetaCyc_GHSL_1385_MONOMER_5526 or MetaCyc_GHSL_1385_MONOMER_5527 or MetaCyc_GHSL_1385_MONOMER_5528 or MetaCyc_GHSL_1385_MONOMER_5529 or MetaCyc_GHSL_1385_MONOMER_5530 or MetaCyc_GHSL_1385_MONOMER_5531 or MetaCyc_GHSL_1385_MONOMER_5532 or MetaCyc_GHSL_1385_MONOMER_5533 or MetaCyc_GHSL_1385_MONOMER_5534 or MetaCyc_GHSL_1385_MONOMER_5535 or MetaCyc_GHSL_1385_MONOMER_5536 or MetaCyc_GHSL_1385_MONOMER_5537 or MetaCyc_GHSL_1385_MONOMER_5538 or MetaCyc_GHSL_1385_MONOMER_5539 or MetaCyc_GHSL_1385_MONOMER_5540 or MetaCyc_GHSL_1385_MONOMER_5541 or MetaCyc_GHSL_1385_MONOMER_5542 or MetaCyc_GHSL_1385_MONOMER_5543 or MetaCyc_GHSL_1385_MONOMER_5544 or MetaCyc_GHSL_1385_MONOMER_5545 or MetaCyc_GHSL_1385_MONOMER_5546 or MetaCyc_GHSL_1385_MONOMER_5547 or MetaCyc_GHSL_1385_MONOMER_5548 or MetaCyc_GHSL_1385_MONOMER_5549 or MetaCyc_GHSL_1385_MONOMER_5550 or MetaCyc_GHSL_1385_MONOMER_5551 or MetaCyc_GHSL_1385_MONOMER_5552 or MetaCyc_GHSL_1385_MONOMER_5553 or MetaCyc_GHSL_1385_MONOMER_5554 or MetaCyc_GHSL_1385_MONOMER_5555 or MetaCyc_GHSL_1385_MONOMER_5556 or MetaCyc_GHSL_1385_MONOMER_5557 or MetaCyc_GHSL_1385_MONOMER_5558 or MetaCyc_GHSL_1385_MONOMER_5559 or MetaCyc_GHSL_1385_MONOMER_5560 or MetaCyc_GHSL_1385_MONOMER_5561 or MetaCyc_GHSL_1385_MONOMER_5562 or MetaCyc_GHSL_1385_MONOMER_5563 or MetaCyc_GHSL_1385_MONOMER_5564 or MetaCyc_GHSL_1385_MONOMER_5565 or MetaCyc_GHSL_1385_MONOMER_5566 or MetaCyc_GHSL_1385_MONOMER_5567 or MetaCyc_GHSL_1385_MONOMER_5568 or MetaCyc_GHSL_1385_MONOMER_5569 or MetaCyc_GHSL_1385_MONOMER_5570 or MetaCyc_GHSL_1385_MONOMER_5571 or MetaCyc_GHSL_1385_MONOMER_5572 or MetaCyc_GHSL_1385_MONOMER_5573 or MetaCyc_GHSL_1385_MONOMER_5574 or MetaCyc_GHSL_1385_MONOMER_5575 or MetaCyc_GHSL_1385_MONOMER_5576 or MetaCyc_GHSL_1385_MONOMER_5577 or MetaCyc_GHSL_1385_MONOMER_5578 or MetaCyc_GHSL_1385_MONOMER_5579 or MetaCyc_GHSL_1385_MONOMER_5580 or MetaCyc_GHSL_1385_MONOMER_5581 or MetaCyc_GHSL_1385_MONOMER_5582 or MetaCyc_GHSL_1385_MONOMER_5583 or MetaCyc_GHSL_1385_MONOMER_5584 or MetaCyc_GHSL_1385_MONOMER_5585 or MetaCyc_GHSL_1385_MONOMER_5586 or MetaCyc_GHSL_1385_MONOMER_5587 or MetaCyc_GHSL_1385_MONOMER_5588 or MetaCyc_GHSL_1385_MONOMER_5589 or MetaCyc_GHSL_1385_MONOMER_5590 or MetaCyc_GHSL_1385_MONOMER_5591 or MetaCyc_GHSL_1385_MONOMER_5592 or MetaCyc_GHSL_1385_MONOMER_5593 or MetaCyc_GHSL_1385_MONOMER_5594 or MetaCyc_GHSL_1385_MONOMER_5595 or MetaCyc_GHSL_1385_MONOMER_5596 or MetaCyc_GHSL_1385_MONOMER_5597 or MetaCyc_GHSL_1385_MONOMER_5598 or MetaCyc_GHSL_1385_MONOMER_5599 or MetaCyc_GHSL_1385_MONOMER_5600 or MetaCyc_GHSL_1385_MONOMER_5601 or MetaCyc_GHSL_1385_MONOMER_5602 or MetaCyc_GHSL_1385_MONOMER_5603 or MetaCyc_GHSL_1385_MONOMER_5604 or MetaCyc_GHSL_1385_MONOMER_5605 or MetaCyc_GHSL_1385_MONOMER_5606 or MetaCyc_GHSL_1385_MONOMER_5607 or MetaCyc_GHSL_1385_MONOMER_5608 or MetaCyc_GHSL_1385_MONOMER_5609 or MetaCyc_GHSL_1385_MONOMER_5610 or MetaCyc_GHSL_1385_MONOMER_5611 or MetaCyc_GHSL_1385_MONOMER_5612 or MetaCyc_GHSL_1385_MONOMER_5613 or MetaCyc_GHSL_1385_MONOMER_5614 or MetaCyc_GHSL_1385_MONOMER_5615 or MetaCyc_GHSL_1385_MONOMER_5616 or MetaCyc_GHSL_1385_MONOMER_5617 or MetaCyc_GHSL_1385_MONOMER_5618 or MetaCyc_GHSL_1385_MONOMER_5619 or MetaCyc_GHSL_1385_MONOMER_5620 or MetaCyc_GHSL_1385_MONOMER_5621 or MetaCyc_GHSL_1385_MONOMER_5622 or MetaCyc_GHSL_1385_MONOMER_5623 or MetaCyc_GHSL_1385_MONOMER_5624 or MetaCyc_GHSL_1385_MONOMER_5625 or MetaCyc_GHSL_1385_MONOMER_5626 or MetaCyc_GHSL_1385_MONOMER_5627 or MetaCyc_GHSL_1385_MONOMER_5628 or MetaCyc_GHSL_1385_MONOMER_5629 or MetaCyc_GHSL_1385_MONOMER_5630 or MetaCyc_GHSL_1385_MONOMER_5631 or MetaCyc_GHSL_1385_MONOMER_5632 or MetaCyc_GHSL_1385_MONOMER_5633 or MetaCyc_GHSL_1385_MONOMER_5634 or MetaCyc_GHSL_1385_MONOMER_5635 or MetaCyc_GHSL_1385_MONOMER_5636 or MetaCyc_GHSL_1385_MONOMER_5637 or MetaCyc_GHSL_1385_MONOMER_5638 or MetaCyc_GHSL_1385_MONOMER_5639 or MetaCyc_GHSL_1385_MONOMER_5640 or MetaCyc_GHSL_1385_MONOMER_5641 or MetaCyc_GHSL_1385_MONOMER_5642 or MetaCyc_GHSL_1385_MONOMER_5643 or MetaCyc_GHSL_1385_MONOMER_5644 or MetaCyc_GHSL_1385_MONOMER_5645 or MetaCyc_GHSL_1385_MONOMER_5646 or MetaCyc_GHSL_1385_MONOMER_5647 or MetaCyc_GHSL_1385_MONOMER_5648 or MetaCyc_GHSL_1385_MONOMER_5649 or MetaCyc_GHSL_1385_MONOMER_5650 or MetaCyc_GHSL_1385_MONOMER_5651 or MetaCyc_GHSL_1385_MONOMER_5652 or MetaCyc_GHSL_1385_MONOMER_5653 or MetaCyc_GHSL_1385_MONOMER_5654 or MetaCyc_GHSL_1385_MONOMER_5655 or MetaCyc_GHSL_1385_MONOMER_5656 or MetaCyc_GHSL_1385_MONOMER_5657 or MetaCyc_GHSL_1385_MONOMER_5658 or MetaCyc_GHSL_1385_MONOMER_5659 or MetaCyc_GHSL_1385_MONOMER_5660 or MetaCyc_GHSL_1385_MONOMER_5661 or MetaCyc_GHSL_1385_MONOMER_5662 or MetaCyc_GHSL_1385_MONOMER_5663 or MetaCyc_GHSL_1385_MONOMER_5664 or MetaCyc_GHSL_1385_MONOMER_5665 or MetaCyc_GHSL_1385_MONOMER_5666 or MetaCyc_GHSL_1385_MONOMER_5667 or MetaCyc_GHSL_1385_MONOMER_5668 or MetaCyc_GHSL_1385_MONOMER_5669 or MetaCyc_GHSL_1385_MONOMER_5670 or MetaCyc_GHSL_1385_MONOMER_5671 or MetaCyc_GHSL_1385_MONOMER_5672 or MetaCyc_GHSL_1385_MONOMER_5673 or MetaCyc_GHSL_1385_MONOMER_5674 or MetaCyc_GHSL_1385_MONOMER_5675 or MetaCyc_GHSL_1385_MONOMER_5676 or MetaCyc_GHSL_1385_MONOMER_5677 or MetaCyc_GHSL_1385_MONOMER_5678 or MetaCyc_GHSL_1385_MONOMER_5679 or MetaCyc_GHSL_1385_MONOMER_5680 or MetaCyc_GHSL_1385_MONOMER_5681 or MetaCyc_GHSL_1385_MONOMER_5682 or MetaCyc_GHSL_1385_MONOMER_5683 or MetaCyc_GHSL_1385_MONOMER_5684 or MetaCyc_GHSL_1385_MONOMER_5685 or MetaCyc_GHSL_1385_MONOMER_5686 or MetaCyc_GHSL_1385_MONOMER_5687 or MetaCyc_GHSL_1385_MONOMER_5688 or MetaCyc_GHSL_1385_MONOMER_5689 or MetaCyc_GHSL_1385_MONOMER_5690 or MetaCyc_GHSL_1385_MONOMER_5691 or MetaCyc_GHSL_1385_MONOMER_5692 or MetaCyc_GHSL_1385_MONOMER_5693 or MetaCyc_GHSL_1385_MONOMER_5694 or MetaCyc_GHSL_1385_MONOMER_5695 or MetaCyc_GHSL_1385_MONOMER_5696 or MetaCyc_GHSL_1385_MONOMER_5697 or MetaCyc_GHSL_1385_MONOMER_5698 or MetaCyc_GHSL_1385_MONOMER_5699 or MetaCyc_GHSL_1385_MONOMER_5700 or MetaCyc_GHSL_1385_MONOMER_5701 or MetaCyc_GHSL_1385_MONOMER_5702 or MetaCyc_GHSL_1385_MONOMER_5703 or MetaCyc_GHSL_1385_MONOMER_5704 or MetaCyc_GHSL_1385_MONOMER_5705 or MetaCyc_GHSL_1385_MONOMER_5706 or MetaCyc_GHSL_1385_MONOMER_5707 or MetaCyc_GHSL_1385_MONOMER_5708 or MetaCyc_GHSL_1385_MONOMER_5709 or MetaCyc_GHSL_1385_MONOMER_5710 or MetaCyc_GHSL_1385_MONOMER_5711 or MetaCyc_GHSL_1385_MONOMER_5712 or MetaCyc_GHSL_1385_MONOMER_5713 or MetaCyc_GHSL_1385_MONOMER_5714 or MetaCyc_GHSL_1385_MONOMER_5715 or MetaCyc_GHSL_1385_MONOMER_5716 or MetaCyc_GHSL_1385_MONOMER_5717 or MetaCyc_GHSL_1385_MONOMER_5718 or MetaCyc_GHSL_1385_MONOMER_5719 or MetaCyc_GHSL_1385_MONOMER_5720 or MetaCyc_GHSL_1385_MONOMER_5721 or MetaCyc_GHSL_1385_MONOMER_5722 or MetaCyc_GHSL_1385_MONOMER_5723 or MetaCyc_GHSL_1385_MONOMER_5724 or MetaCyc_GHSL_1385_MONOMER_5725 or MetaCyc_GHSL_1385_MONOMER_5726 or MetaCyc_GHSL_1385_MONOMER_5727 or MetaCyc_GHSL_1385_MONOMER_5728 or MetaCyc_GHSL_1385_MONOMER_5729 or MetaCyc_GHSL_1385_MONOMER_5730 or MetaCyc_GHSL_1385_MONOMER_5731 or MetaCyc_GHSL_1385_MONOMER_5732 or MetaCyc_GHSL_1385_MONOMER_5733 or MetaCyc_GHSL_1385_MONOMER_5734 or MetaCyc_GHSL_1385_MONOMER_5735 or MetaCyc_GHSL_1385_MONOMER_5736 or MetaCyc_GHSL_1385_MONOMER_5737 or MetaCyc_GHSL_1385_MONOMER_5738 or MetaCyc_GHSL_1385_MONOMER_5739 or MetaCyc_GHSL_1385_MONOMER_5740 or MetaCyc_GHSL_1385_MONOMER_5741 or MetaCyc_GHSL_1385_MONOMER_5742 or MetaCyc_GHSL_1385_MONOMER_5743 or MetaCyc_GHSL_1385_MONOMER_5744 or MetaCyc_GHSL_1385_MONOMER_5745 or MetaCyc_GHSL_1385_MONOMER_5746 or MetaCyc_GHSL_1385_MONOMER_5747 or MetaCyc_GHSL_1385_MONOMER_5748 or MetaCyc_GHSL_1385_MONOMER_5749 or MetaCyc_GHSL_1385_MONOMER_5750 or MetaCyc_GHSL_1385_MONOMER_5751 or MetaCyc_GHSL_1385_MONOMER_5752 or MetaCyc_GHSL_1385_MONOMER_5753 or MetaCyc_GHSL_1385_MONOMER_5754 or MetaCyc_GHSL_1385_MONOMER_5755 or MetaCyc_GHSL_1385_MONOMER_5756 or MetaCyc_GHSL_1385_MONOMER_5757 or MetaCyc_GHSL_1385_MONOMER_5758 or MetaCyc_GHSL_1385_MONOMER_5759 or MetaCyc_GHSL_1385_MONOMER_5760 or MetaCyc_GHSL_1385_MONOMER_5761 or MetaCyc_GHSL_1385_MONOMER_5762 or MetaCyc_GHSL_1385_MONOMER_5763 or MetaCyc_GHSL_1385_MONOMER_5764 or MetaCyc_GHSL_1385_MONOMER_5765 or MetaCyc_GHSL_1385_MONOMER_5766 or MetaCyc_GHSL_1385_MONOMER_5767 or MetaCyc_GHSL_1385_MONOMER_5768 or MetaCyc_GHSL_1385_MONOMER_5769 or MetaCyc_GHSL_1385_MONOMER_5770 or MetaCyc_GHSL_1385_MONOMER_5771 or MetaCyc_GHSL_1385_MONOMER_5772 or MetaCyc_GHSL_1385_MONOMER_5773 or MetaCyc_GHSL_1385_MONOMER_5774 or MetaCyc_GHSL_1385_MONOMER_5775 or MetaCyc_GHSL_1385_MONOMER_5776 or MetaCyc_GHSL_1385_MONOMER_5777 or MetaCyc_GHSL_1385_MONOMER_5778 or MetaCyc_GHSL_1385_MONOMER_5779 or MetaCyc_GHSL_1385_MONOMER_5780 or MetaCyc_GHSL_1385_MONOMER_5781 or MetaCyc_GHSL_1385_MONOMER_5782 or MetaCyc_GHSL_1385_MONOMER_5783 or MetaCyc_GHSL_1385_MONOMER_5784 or MetaCyc_GHSL_1385_MONOMER_5785 or MetaCyc_GHSL_1385_MONOMER_5786 or MetaCyc_GHSL_1385_MONOMER_5787 or MetaCyc_GHSL_1385_MONOMER_5788 or MetaCyc_GHSL_1385_MONOMER_5789 or MetaCyc_GHSL_1385_MONOMER_5790 or MetaCyc_GHSL_1385_MONOMER_5791 or MetaCyc_GHSL_1385_MONOMER_5792 or MetaCyc_GHSL_1385_MONOMER_5793 or MetaCyc_GHSL_1385_MONOMER_5794 or MetaCyc_GHSL_1385_MONOMER_5795 or MetaCyc_GHSL_1385_MONOMER_5796 or MetaCyc_GHSL_1385_MONOMER_5797 or MetaCyc_GHSL_1385_MONOMER_5798 or MetaCyc_GHSL_2850_MONOMER or MetaCyc_GHSL_3575_MONOMER | -
MNXR22689_i | H(+) + NADH(2-) + 3-indoleglycolaldehyde <-> NAD(+) + indole-3-glycol | intracellular | 1.1.1.1 | MetaCyc_GHSL_4465_MONOMER or MetaCyc_GHSL_2263_MONOMER or MetaCyc_GHSL_2306_MONOMER | -
MNXR21032_i | H(+) + NADH(2-) + (5-hydroxyindol-3-yl)acetaldehyde <-> NAD(+) + 5-hydroxytryptophol | intracellular | 1.1.1.1 | MetaCyc_GHSL_4465_MONOMER or MetaCyc_GHSL_2263_MONOMER or MetaCyc_GHSL_2306_MONOMER | -